One subsystem of CH8-bin.22 (IdunBurgos/Enrichment_cultures_GEM_analysis), a genome-scale metabolic model of an organism or community that the file does not name: 5 reactions and 6 genes.
The model file names no subsystems; reactions are grouped by the subsystem or pathway that their identifiers have in BiGG, VMH, KEGG or MetaCyc, so a group may be only a fragment of its pathway.

- L-Glutamine + H2O → L-Glutamate + Ammonium in the cytosol. Glutaminase (EC 1.4.1.13, 1.4.7.1, 3.5.1.2, 3.5.1.38, 4.3.3.6, 6.3.4.2, 6.3.5.2, 6.3.5.4, 6.3.5.5), encoded by gene2007 or gene818.
- L-Glutamate + H2O + Nicotinamide adenine dinucleotide phosphate ⇌ 2-Oxoglutarate + H+ + Nicotinamide adenine dinucleotide phosphate - reduced + Ammonium in the cytosol. Glutamate dehydrogenase (NADP) (EC 1.4.1.13, 1.4.1.3, 1.4.1.4), encoded by gene948.
- 2-Oxoglutarate + L-Glutamine + H+ + Nicotinamide adenine dinucleotide - reduced → 2 L-Glutamate + Nicotinamide adenine dinucleotide in the cytosol. Glutamate synthase  NADH2 (EC 1.4.1.14), encoded by gene2007 or gene823 or (gene822 and gene823).
- 2-Oxoglutarate + L-Glutamine + H+ + Nicotinamide adenine dinucleotide phosphate - reduced → 2 L-Glutamate + Nicotinamide adenine dinucleotide phosphate in the cytosol. Glutamate synthase (NADPH) (EC 1.4.1.13), encoded by gene2007 or gene822 or (gene822 and gene823).
- N-Acetyl-D-glucosamine 1-phosphate + H+ + UTP ⇌ Diphosphate + UDP-N-acetyl-D-galactosamine in the cytosol. UDP N acetylglucosamine diphosphorylase (EC 2.7.7.23), encoded by gene120.

Subsystem: Glutamate metabolism